Citrate cycle (TCA cycle) - Escherichia coli O7:K1 CE10
KEGG pathway eoc00020
Organism: Escherichia coli O7:K1 CE10 (Prokaryotes > Bacteria > Enterobacteria > Escherichia)
The steps and any description are KEGG's general ones. This genome's genes are matched to them by orthology.
Class: Metabolism > Carbohydrate metabolism

The citrate cycle (TCA cycle, Krebs cycle) is an important aerobic pathway for the final steps of the oxidation of carbohydrates and fatty acids. The cycle starts with acetyl-CoA, the activated form of acetate, derived from glycolysis and pyruvate oxidation for carbohydrates and from beta oxidation of fatty acids. The two-carbon acetyl group in acetyl-CoA is transferred to the four-carbon compound of oxaloacetate to form the six-carbon compound of citrate. In a series of reactions two carbons in citrate are oxidized to CO2 and the reaction pathway supplies NADH for use in the oxidative phosphorylation and other metabolic processes. The pathway also supplies important precursor metabolites including 2-oxoglutarate. At the end of the cycle the remaining four-carbon part is transformed back to oxaloacetate. According to the genome sequence data, many organisms seem to lack genes for the full cycle, but contain genes for specific segments.

[Citrate cycle (TCA cycle, Krebs cycle) (module M00009, complete in this genome)]
1) Acetyl-CoA + Oxaloacetate <=> Citrate. Citrate + CoA <=> Acetyl-CoA + H2O + Oxaloacetate (R00351, EC 2.3.3.1, 2.3.3.5). Catalysed by citrate synthase: gltA (CE10_0708); 2-methylcitrate synthase: prpC (CE10_0300).
2) Citrate <=> Isocitrate. Citrate <=> cis-Aconitate + H2O (R01325, EC 4.2.1.3). Catalysed by aconitate hydratase: acnA (CE10_1518); aconitate hydratase 2 / 2-methylisocitrate dehydratase: acnB (CE10_0118). Then: Isocitrate <=> cis-Aconitate + H2O (R01900, EC 4.2.1.3). Catalysed by aconitate hydratase: acnA; aconitate hydratase 2 / 2-methylisocitrate dehydratase: acnB. Alternatively: Citrate <=> Isocitrate (R01324, EC 4.2.1.3). Catalysed by aconitate hydratase: acnA; aconitate hydratase 2 / 2-methylisocitrate dehydratase: acnB.
3) Isocitrate => 2-Oxoglutarate. Isocitrate + NADP+ <=> Oxalosuccinate + NADPH + H+ (R01899, EC 1.1.1.42). Catalysed by isocitrate dehydrogenase: icdA (CE10_1241). Then: Oxalosuccinate <=> 2-Oxoglutarate + CO2 (R00268, EC 1.1.1.42). Catalysed by isocitrate dehydrogenase: icdA. Alternatively: Isocitrate + NADP+ <=> 2-Oxoglutarate + CO2 + NADPH + H+ (R00267, EC 1.1.1.42). Catalysed by isocitrate dehydrogenase: icdA.
4) 2-Oxoglutarate + Enzyme N6-(lipoyl)lysine => [Dihydrolipoyllysine-residue succinyltransferase] S-succinyldihydrolipoyllysine. 2-Oxoglutarate + Thiamin diphosphate <=> 3-Carboxy-1-hydroxypropyl-ThPP + CO2 (R00621, EC 1.2.4.2). Catalysed by 2-oxoglutarate dehydrogenase E1 component: sucA (CE10_0713). Then: 3-Carboxy-1-hydroxypropyl-ThPP + Enzyme N6-(lipoyl)lysine <=> [Dihydrolipoyllysine-residue succinyltransferase] S-succinyldihydrolipoyllysine + Thiamin diphosphate (R03316, EC 1.2.4.2). Catalysed by 2-oxoglutarate dehydrogenase E1 component: sucA. Alternatively: 2-Oxoglutarate + Enzyme N6-(lipoyl)lysine <=> [Dihydrolipoyllysine-residue succinyltransferase] S-succinyldihydrolipoyllysine + CO2 (R01700, EC 1.2.4.2). Catalysed by 2-oxoglutarate dehydrogenase E1 component: sucA.
5) [Dihydrolipoyllysine-residue succinyltransferase] S-succinyldihydrolipoyllysine <=> Succinyl-CoA + Enzyme N6-(dihydrolipoyl)lysine. Succinyl-CoA + Enzyme N6-(dihydrolipoyl)lysine <=> CoA + [Dihydrolipoyllysine-residue succinyltransferase] S-succinyldihydrolipoyllysine (R02570, EC 2.3.1.61). Catalysed by 2-oxoglutarate dehydrogenase E2 component (dihydrolipoamide succinyltransferase): sucB (CE10_0714).
6) Enzyme N6-(dihydrolipoyl)lysine <=> Enzyme N6-(lipoyl)lysine. Enzyme N6-(dihydrolipoyl)lysine + NAD+ <=> Enzyme N6-(lipoyl)lysine + NADH + H+ (R07618, EC 1.8.1.4). Catalysed by dihydrolipoyl dehydrogenase: lpd (CE10_0116).
7) Succinyl-CoA <=> Succinate. ATP + Succinate + CoA <=> ADP + Orthophosphate + Succinyl-CoA (R00405, EC 6.2.1.5). Catalysed by succinyl-CoA synthetase alpha subunit: sucD (CE10_0716); succinyl-CoA synthetase beta subunit: sucC (CE10_0715).
8) Succinate <=> Fumarate. Quinone + Succinate <=> Hydroquinone + Fumarate (R02164, EC 1.3.5.1). Catalysed by succinate dehydrogenase flavoprotein subunit: sdhA (CE10_0711); succinate dehydrogenase iron-sulfur subunit: sdhB (CE10_0712); succinate dehydrogenase cytochrome b subunit: sdhC (CE10_0709); succinate dehydrogenase membrane anchor subunit: sdhD (CE10_0710); succinate dehydrogenase flavoprotein subunit: frdA (CE10_4895); succinate dehydrogenase iron-sulfur subunit: frdB (CE10_4894); succinate dehydrogenase subunit C: frdC (CE10_4893); succinate dehydrogenase subunit D: frdD (CE10_4892).
9) Fumarate <=> (S)-Malate. (S)-Malate <=> Fumarate + H2O (R01082, EC 4.2.1.2). Catalysed by fumarate hydratase D: ydhZ (CE10_1949); fumarate hydratase, class I: CE10_0726, fumA (CE10_1884), fumB (CE10_4838); fumarate hydratase, class II: fumC (CE10_1883); fumarate hydratase E: yggD (CE10_3370).
10) (S)-Malate => Oxaloacetate. (S)-Malate + NAD+ <=> Oxaloacetate + NADH + H+ (R00342, EC 1.1.1.37). Catalysed by malate dehydrogenase: mdh (CE10_3763). Alternatively: (S)-Malate + Quinone <=> Oxaloacetate + Hydroquinone (R00361, EC 1.1.5.4). Catalysed by malate dehydrogenase (quinone): mqo (CE10_2584).

[Pyruvate oxidation, pyruvate => acetyl-CoA (module M00307, complete in this genome)]
1) Pyruvate + Thiamin diphosphate => 2-(alpha-Hydroxyethyl)thiamine diphosphate. Pyruvate + Thiamin diphosphate <=> 2-(alpha-Hydroxyethyl)thiamine diphosphate + CO2 (R00014, EC 1.2.4.1). Catalysed by pyruvate dehydrogenase E1 component: aceE (CE10_0114).
2) 2-(alpha-Hydroxyethyl)thiamine diphosphate + Enzyme N6-(lipoyl)lysine <=> [Dihydrolipoyllysine-residue acetyltransferase] S-acetyldihydrolipoyllysine + Thiamin diphosphate (R03270, EC 1.2.4.1). Catalysed by pyruvate dehydrogenase E1 component: aceE.
3) [Dihydrolipoyllysine-residue acetyltransferase] S-acetyldihydrolipoyllysine <=> Acetyl-CoA + Enzyme N6-(dihydrolipoyl)lysine. Reaction R02569. No gene is listed for this step.
- Alternative to steps 1-3: Pyruvate => Acetyl-CoA. Pyruvate + CoA + NAD+ <=> Acetyl-CoA + CO2 + NADH + H+ (R00209, EC 1.2.1.104). Catalysed by pyruvate dehydrogenase E1 component: aceE; dihydrolipoyl dehydrogenase: lpd. Alternatively: 2 Reduced ferredoxin + Acetyl-CoA + CO2 + 2 H+ <=> 2 Oxidized ferredoxin + Pyruvate + CoA (R01196, EC 1.2.7.1). Catalysed by pyruvate-ferredoxin/flavodoxin oxidoreductase: ydbK (CE10_1592). Alternatively: Pyruvate + CoA + Oxidized flavodoxin <=> Acetyl-CoA + CO2 + Reduced flavodoxin (R10866, EC 1.2.8.1). Catalysed by pyruvate-ferredoxin/flavodoxin oxidoreductase: ydbK.
4) Enzyme N6-(dihydrolipoyl)lysine <=> Enzyme N6-(lipoyl)lysine. Reaction R07618 (lpd), as in step 6 of module M00009.

[Further reactions]
- Oxaloacetate => Phosphoenolpyruvate. ATP + Oxaloacetate <=> ADP + Phosphoenolpyruvate + CO2 (R00341, EC 4.1.1.49). Catalysed by phosphoenolpyruvate carboxykinase (ATP): pck (CE10_3921).

[Other genes on the map]
- [EC:4.2.1.2]

[Compounds on the reference map, across all species]
Pyruvate; Acetyl-CoA; 2-Oxoglutarate; Oxaloacetate; Succinate; Thiamin diphosphate; Phosphoenolpyruvate; Succinyl-CoA; Fumarate; (S)-Malate; Citrate; Isocitrate; cis-Aconitate; 2-(alpha-Hydroxyethyl)thiamine diphosphate; Oxalosuccinate; 3-Carboxy-1-hydroxypropyl-ThPP; Enzyme N6-(lipoyl)lysine; Enzyme N6-(dihydrolipoyl)lysine; [Dihydrolipoyllysine-residue succinyltransferase] S-succinyldihydrolipoyllysine; [Dihydrolipoyllysine-residue acetyltransferase] S-acetyldihydrolipoyllysine

[Modules complete in this genome]
- Citrate cycle, first carbon oxidation, oxaloacetate => 2-oxoglutarate (M00010)
- Citrate cycle, second carbon oxidation, 2-oxoglutarate => oxaloacetate (M00011)
- Gluconeogenesis, oxaloacetate => fructose-6P (M00003)
- Citrate cycle (TCA cycle, Krebs cycle) (M00009)
- Pyruvate oxidation, pyruvate => acetyl-CoA (M00307)
- Methylcitrate cycle (M00982)

[Related pathways]
- Glycolysis / Gluconeogenesis; Ascorbate and aldarate metabolism; Fatty acid biosynthesis; Fatty acid degradation; Oxidative phosphorylation; Arginine biosynthesis; Alanine, aspartate and glutamate metabolism; Valine, leucine and isoleucine degradation; Tyrosine metabolism; D-Amino acid metabolism; Glyoxylate and dicarboxylate metabolism
